AGORA2 Staphylococcus aureus M1291: Reactions with no subsystem
Organism: Staphylococcus aureus M1291
13 reactions and 19 genes.

1. ATP synthase (four protons for one ATP) (ATPS4), EC 3.6.3.14
   ADP [cytosol] + 4 H+ [extracellular space] + phosphate [cytosol] → ATP [cytosol] + H2O [cytosol] + 3 H+ [cytosol]
   Genes: U7M_RS14045 and unknown genes and U7M_RS14055 and U7M_RS14040 and U7M_RS14050 and U7M_RS14060

2. cytochrome oxidase bd (ubiquinol-8: 2 protons) (CYTBD), EC 1.10.3.14
   2 H+ [cytosol] + 0.5 O2 [cytosol] + Ubiquinol-8 [cytosol] → H2O [cytosol] + 2 H+ [extracellular space] + Ubiquinone-8 [cytosol]
   Genes: 1158484.3.946.peg or 1158484.3.947.peg

3. hydrogenase (ubiquinone-8: 2 protons) (HYD1), EC 1.12.99.6
   Hydrogen [cytosol] + 2 H+ [cytosol] + Ubiquinone-8 [cytosol] → 2 H+ [extracellular space] + Ubiquinol-8 [cytosol]
   Genes: unknown gene and U7M_RS08785 and unknown genes

4. NADH dehydrogenase (ubiquinone-8 ) (NADH5), EC 1.6.5.3
   H+ + NADH + Ubiquinone-8 → NAD+ + Ubiquinol-8  (cytosol)
   Genes: (U7M_RS08075 or U7M_RS08060) or U7M_RS05855

5. Nitrate reductase (Ubiquinol-8) (NO3R1), EC 1.7.99.4
   2 H+ [cytosol] + Nitrate [cytosol] + Ubiquinol-8 [cytosol] → H2O [cytosol] + 2 H+ [extracellular space] + Nitrite [cytosol] + Ubiquinone-8 [cytosol]
   Genes: 1158484.3.2276_3.peg or 1158484.3.2277_4.peg or 1158484.3.2278_2.peg or 1158484.3.2279_1.peg

6. Cytochrome oxidase, proton pump (Menaquinol) (CYOmq), EC 1.10.3.12
   4 H+ [cytosol] + Menaquinol 8 [cytosol] + 0.5 O2 [cytosol] → H2O [cytosol] + 4 H+ [extracellular space] + Menaquinone 8 [cytosol]
   Genes: 1158484.3.918_10.peg or 1158484.3.919_9.peg or 1158484.3.920_11.peg or 1158484.3.921_12.peg

7. NADH dehydrogenase (menaquinone-8 & 0 protons) (NADH10), EC 1.6.5.3
   H+ + Menaquinone 8 + NADH → Menaquinol 8 + NAD+  (cytosol)
   Genes: (U7M_RS08075 or U7M_RS08060) or U7M_RS05855

8. cytochrome oxidase bd (menaquinol-8: 2 protons) (CYTBD2), EC 1.10.3.12
   2 H+ [cytosol] + Menaquinol 8 [cytosol] + 0.5 O2 [cytosol] → H2O [cytosol] + 2 H+ [extracellular space] + Menaquinone 8 [cytosol]
   Genes: 1158484.3.946.peg or 1158484.3.947.peg

9. bio1
   0.0079397 10-Formyltetrahydrofolate + 0.0079397 2-Demethylmenaquinone 8 + 0.0079397 5-Methyltetrahydrofolate + 0.0079397 acyl carrier protein + 0.0018061 Peptidoglycan polymer (n subunits) + 0.0079397 Adenosylcobalamin + 0.0018061 Anteisoheptadecanoyllipoteichoic acid (n=24), linked, unsubstituted + 0.0018061 Anteisoheptadecanoyllipoteichoic acid (n=24), linked, N-acetyl-D-glucosamine + 0.0018061 Anteisoheptadecanoyllipoteichoic acid (n=24), linked, D-alanine substituted + 0.0018061 Anteisoheptadecanoyllipoteichoic acid (n=24), linked, glucose substituted + 0.26756 L-alanine + 0.0079397 S-Adenosyl-L-methionine + 0.1934 L-arginine + 0.14833 L-asparagine + 0.14833 L-aspartate + 41.2914 ATP + 0.0079397 calcium(2+) + 0.0079397 Chloride + 0.0085871 cardiolipin (tetraoctadecanoyl, n-C18:0) + 0.0085871 cardiolipin (14-methyl-hexadecanoyl, anteiso-C17) + 0.0085871 cardiolipin (15-methyl-hexadecanoyl, iso-C17) + 0.0079397 CoA + 0.0079397 Co2+ + 0.026124 CTP + 0.0079397 Cu2+ + 0.056954 L-cysteine + 0.017981 dATP + 0.0088966 dCTP + 0.0088966 dGTP + DNA replication + 0.017981 dTTP + 0.0079397 FAD + 0.0079397 Fe2+ + 0.0079397 Fe3+ + 0.261 L-glutamine + 0.261 L-glutamate + 0.40933 Glycine + 0.0018061 glycerol teichoic acid (n=45), linked, unsubstituted + 0.0018061 glycerol teichoic acid (n=45), linked, D-ala substituted + 0.0018061 glycerol teichoic acid (n=45), linked, glucose substituted + 0.0079397 Reduced glutathione + 0.042403 GTP + 41.257 H+ + 0.081948 L-histidine + 0.0018061 Isoheptadecanoyllipoteichoic acid (n=24), linked, unsubstituted + 0.0018061 Isoheptadecanoyllipoteichoic acid (n=24), linked, N-acetyl-D-glucosamine + 0.0018061 Isoheptadecanoyllipoteichoic acid (n=24), linked, D-alanine substituted + 0.0018061 Isoheptadecanoyllipoteichoic acid (n=24), linked, glucose substituted + 0.27043 L-isoleucine + 0.0079397 potassium + 0.34746 L-leucine + 0.3237 L-lysine + 0.1135 L-methionine + 0.0079397 magnesium + 0.0079397 Mn2+ + 0.0079397 Menaquinone 8 + 0.0079397 NAD+ + 0.0079397 NADP+ + 0.0085871 phosphatidylethanolamine (dioctadecanoyl, n-C18:0) + 0.0085871 Phosphatidylethanolamine (14-methyl-hexadecanoyl, anteiso-C17) + 0.0085871 Phosphatidylethanolamine (15-methyl-hexadecanoyl, iso-C17) + 0.0085871 Phosphatidylglycerol (dioctadecanoyl, n-C18:0) + 0.0085871 Phosphatidylglycerol (14-methyl-hexadecanoyl, anteiso-C17) + 0.0085871 Phosphatidylglycerol (15-methyl-hexadecanoyl, iso-C17) + 0.17619 L-phenylalanine + 0.0079397 Protoheme + 0.16103 L-proline + Protein biosynthesis + 0.0079397 Putrescine + 0.0079397 Pyridoxal 5-phosphate + 0.0079397 Ubiquinone-8 + 0.0079397 Riboflavin + RNA transcription + 0.21675 L-serine + 0.0079397 Siroheme + 0.0079397 sulfate + 0.0079397 Spermidine + 0.0018061 Stearoyllipoteichoic acid (n=24), linked, unsubstituted + 0.0018061 Stearoyllipoteichoic acid (n=24), linked, N-acetyl-D-glucosamine + 0.0018061 Stearoyllipoteichoic acid (n=24), linked, D-alanine substituted + 0.0018061 Stearoyllipoteichoic acid (n=24), linked, glucose substituted + 0.0018061 minor teichoic acid (acetylgalactosamine glucose phosphate, n=30) + 0.001806 teichuronic acid (GlcA + GalNac, 45 repeating unit) + 0.0079397 5,6,7,8-Tetrahydrofolate + 0.0079397 Thiamine diphosphate + 0.18684 L-threonine + 0.054496 L-tryptophan + 0.11104 L-tyrosine + 0.0018061 Undecaprenyl diphosphate + 0.001806 UDP-D-glucuronate + 0.028225 UTP + 0.30772 L-valine + 0.0079397 Zinc → 0.0072242 Peptidoglycan polymer (n-1 subunits) + 41.257 ADP + 0.0079397 apoprotein + Produced biomass + 0.0079397 Cobinamide + 0.0079397 5,6-Dimethylbenzimidazole + 45.354 H2O + 41.2491 phosphate + 0.1849 Diphosphate  (cytosol)

10. Nitrate reductase (Menaquinol-8) (NO3R2), EC 1.7.99.4
   2 H+ [cytosol] + Menaquinol 8 [cytosol] + Nitrate [cytosol] → H2O [cytosol] + 2 H+ [extracellular space] + Menaquinone 8 [cytosol] + Nitrite [cytosol]
   Genes: 1158484.3.2276_3.peg or 1158484.3.2277_4.peg or 1158484.3.2278_2.peg or 1158484.3.2279_1.peg

11. Trimethylamine N-oxide reductase (menaquinol 8) (TMAOR1), EC 1.6.6.9
   H+ + Menaquinol 8 + Trimethylamine N-oxide → H2O + Menaquinone 8 + trimethylamine  (cytosol)

12. NADH dehydrogenase (demethylmenaquinone-8 & 0 protons) (NADH9), EC 1.6.5.3
   2-Demethylmenaquinone 8 + H+ + NADH → 2-Demethylmenaquinol 8 + NAD+  (cytosol)
   Genes: (U7M_RS08060 or U7M_RS08075) or U7M_RS05855

13. Trimethylamine N-oxide reductase (demethylmenaquinol 8) (TMAOR2), EC 1.6.6.9
   2-Demethylmenaquinol 8 + H+ + Trimethylamine N-oxide → 2-Demethylmenaquinone 8 + H2O + trimethylamine  (cytosol)